A KEGG organism pathway
Organism: Nitrospira tepida (Prokaryotes > Bacteria > Nitrospirota > Nitrospira)
Derived from the reference map by orthology, which does not show that the pathway is active here.

[Reaction sequence 1]
Step 1: UMP <=> UDP. ATP + UMP <=> ADP + UDP (R00158, EC 2.7.4.22). Catalysed by uridylate kinase: DNFV4_02652.
Step 2: UDP <=> UTP. ATP + UDP <=> ADP + UTP (R00156, EC 2.7.4.6). Catalysed by nucleoside-diphosphate kinase: DNFV4_02716.
Step 3: UTP => CTP. ATP + UTP + Ammonia <=> ADP + Orthophosphate + CTP (R00571, EC 6.3.4.2). Catalysed by CTP synthase: DNFV4_02930. Alternatively: ATP + UTP + L-Glutamine + H2O <=> ADP + Orthophosphate + CTP + L-Glutamate (R00573, EC 6.3.4.2). Catalysed by CTP synthase: DNFV4_02930.
Step 4: CTP <=> CDP. ATP + CDP <=> ADP + CTP (R00570, EC 2.7.4.6). Catalysed by nucleoside-diphosphate kinase: DNFV4_02716.

[Reaction sequence 2]
Step 1: L-Aspartate => Iminoaspartate. L-Aspartate + Oxygen <=> Iminoaspartate + Hydrogen peroxide (R00481, EC 1.4.3.16). Catalysed by L-aspartate oxidase: DNFV4_03888.
Step 2: Iminoaspartate => Quinolinate. Quinolinate + 2 H2O + Orthophosphate <=> Iminoaspartate + Glycerone phosphate (R04292, EC 2.5.1.72). Catalysed by quinolinate synthase: DNFV4_01353.
Step 3: Quinolinate => Nicotinate D-ribonucleotide. Nicotinate D-ribonucleotide + Diphosphate + CO2 <=> Quinolinate + 5-Phospho-alpha-D-ribose 1-diphosphate (R03348, EC 2.4.2.19). Catalysed by nicotinate-nucleotide pyrophosphorylase (carboxylating): DNFV4_02200.
Step 4: Nicotinate D-ribonucleotide => Deamino-NAD+. ATP + Nicotinate D-ribonucleotide <=> Diphosphate + Deamino-NAD+ (R03005, EC 2.7.7.18). Catalysed by nicotinate-nucleotide adenylyltransferase: DNFV4_01373.
Step 5: Deamino-NAD+ => NAD+. ATP + Deamino-NAD+ + L-Glutamine + H2O <=> AMP + Diphosphate + NAD+ + L-Glutamate (R00257, EC 6.3.5.1). Catalysed by NAD+ synthase (glutamine-hydrolysing): DNFV4_00055, DNFV4_01704.

[Reaction sequence 3]
Step 1: L-Valine <=> 3-Methyl-2-oxobutanoic acid. L-Valine + 2-Oxoglutarate <=> 3-Methyl-2-oxobutanoic acid + L-Glutamate (R01214, EC 2.6.1.42). Catalysed by branched-chain amino acid aminotransferase: DNFV4_01378, DNFV4_03001, DNFV4_03886.
Step 2: 3-Methyl-2-oxobutanoic acid => 2-Dehydropantoate. 5,10-Methylenetetrahydrofolate + 3-Methyl-2-oxobutanoic acid + H2O <=> Tetrahydrofolate + 2-Dehydropantoate (R01226, EC 2.1.2.11). Catalysed by 3-methyl-2-oxobutanoate hydroxymethyltransferase: DNFV4_01085.
Step 3: 2-Dehydropantoate => (R)-Pantoate. (R)-Pantoate + NADP+ <=> 2-Dehydropantoate + NADPH + H+ (R02472, EC 1.1.1.169). Catalysed by 2-dehydropantoate 2-reductase: DNFV4_02206.
Step 4: New starting compound: L-Aspartate => beta-Alanine. L-Aspartate <=> beta-Alanine + CO2 (R00489, EC 4.1.1.11). Catalysed by aspartate 1-decarboxylase: DNFV4_03034.
Step 5: (R)-Pantoate + beta-Alanine => Pantothenate. ATP + (R)-Pantoate + beta-Alanine <=> AMP + Diphosphate + Pantothenate (R02473, EC 6.3.2.1). Catalysed by pantoate--beta-alanine ligase: DNFV4_00801.

[Reaction sequence 4]
Step 1: Pantothenate => D-4'-Phosphopantothenate. ATP + Pantothenate <=> ADP + D-4'-Phosphopantothenate (R03018, EC 2.7.1.33). Catalysed by type III pantothenate kinase: DNFV4_02198.
Step 2: D-4'-Phosphopantothenate => (R)-4'-Phosphopantothenoyl-L-cysteine. CTP + D-4'-Phosphopantothenate + L-Cysteine <=> CMP + Diphosphate + (R)-4'-Phosphopantothenoyl-L-cysteine (R04231, EC 6.3.2.5). Catalysed by phosphopantothenoylcysteine decarboxylase / phosphopantothenate---cysteine ligase: DNFV4_02499.
Step 3: (R)-4'-Phosphopantothenoyl-L-cysteine => Pantetheine 4'-phosphate. (R)-4'-Phosphopantothenoyl-L-cysteine <=> Pantetheine 4'-phosphate + CO2 (R03269, EC 4.1.1.36). Catalysed by phosphopantothenoylcysteine decarboxylase / phosphopantothenate---cysteine ligase: DNFV4_02499.
Step 4: Pantetheine 4'-phosphate => Dephospho-CoA. ATP + Pantetheine 4'-phosphate <=> Diphosphate + Dephospho-CoA (R03035, EC 2.7.7.3). Catalysed by pantetheine-phosphate adenylyltransferase: DNFV4_02918.
Step 5: Dephospho-CoA => CoA. ATP + Dephospho-CoA <=> ADP + CoA (R00130, EC 2.7.1.24). Catalysed by dephospho-CoA kinase: DNFV4_01401.

[Reaction sequence 5]
Step 1: GTP => (8S)-3',8-Cyclo-7,8-dihydroguanosine 5'-triphosphate. GTP + S-Adenosyl-L-methionine + Reduced acceptor <=> (8S)-3',8-Cyclo-7,8-dihydroguanosine 5'-triphosphate + 5'-Deoxyadenosine + L-Methionine + Acceptor (R09394, EC 4.1.99.22). Catalysed by GTP 3',8-cyclase: DNFV4_01935.
Step 2: (8S)-3',8-Cyclo-7,8-dihydroguanosine 5'-triphosphate => Precursor Z. (8S)-3',8-Cyclo-7,8-dihydroguanosine 5'-triphosphate + H2O <=> Precursor Z + Diphosphate (R11372, EC 4.6.1.17). Catalysed by cyclic pyranopterin monophosphate synthase: DNFV4_01933.
Step 3: Precursor Z => Molybdopterin. Precursor Z + 2 Thiocarboxy-[sulfur-carrier protein] <=> Molybdopterin + 2 Sulfur-carrier protein (R09395, EC 2.8.1.12). Catalysed by molybdopterin synthase catalytic subunit: DNFV4_01934.
Step 4: Molybdopterin => Adenylated molybdopterin. ATP + Molybdopterin <=> Diphosphate + Adenylated molybdopterin (R09726, EC 2.7.7.75). Catalysed by molybdopterin adenylyltransferase: DNFV4_02636, DNFV4_03062.
Step 5: Adenylated molybdopterin => Molybdoenzyme molybdenum cofactor. Adenylated molybdopterin + Molybdate <=> Molybdoenzyme molybdenum cofactor + AMP + H2O (R09735, EC 2.10.1.1). Catalysed by molybdopterin molybdotransferase: DNFV4_03390.

[Reaction sequence 6 (genes listed for only part of it)]
Step 1: Glycine + NAD+ => ADP-5-ethyl-4-methylthiazole-2-carboxylate. NAD+ + Glycine + Hydrogen sulfide <=> Nicotinamide + ADP-5-ethyl-4-methylthiazole-2-carboxylate + 3 H2O (R12026, EC 2.4.2.59). Catalysed by sulfide-dependent adenosine diphosphate thiazole synthase: DNFV4_01351.
Step 2: ADP-5-ethyl-4-methylthiazole-2-carboxylate => 2-(2-Carboxy-4-methylthiazol-5-yl)ethyl phosphate. Reaction R10711. No gene is listed for this step.
Step 3: New starting compound: Aminoimidazole ribotide => 4-Amino-2-methyl-5-(phosphooxymethyl)pyrimidine. Aminoimidazole ribotide + S-Adenosyl-L-methionine <=> 4-Amino-2-methyl-5-(phosphooxymethyl)pyrimidine + 5'-Deoxyadenosine + L-Methionine + Formate + CO (R03472, EC 4.1.99.17). Catalysed by phosphomethylpyrimidine synthase: DNFV4_01352.
Step 4: 4-Amino-2-methyl-5-(phosphooxymethyl)pyrimidine => 4-Amino-5-hydroxymethyl-2-methylpyrimidine diphosphate. ATP + 4-Amino-2-methyl-5-(phosphooxymethyl)pyrimidine <=> ADP + 4-Amino-5-hydroxymethyl-2-methylpyrimidine diphosphate (R04509, EC 2.7.4.7). Catalysed by hydroxymethylpyrimidine/phosphomethylpyrimidine kinase: DNFV4_01512.
Step 5: 4-Amino-5-hydroxymethyl-2-methylpyrimidine diphosphate + 2-(2-Carboxy-4-methylthiazol-5-yl)ethyl phosphate => Thiamin monophosphate. 4-Amino-5-hydroxymethyl-2-methylpyrimidine diphosphate + 2-(2-Carboxy-4-methylthiazol-5-yl)ethyl phosphate <=> Thiamin monophosphate + Diphosphate + CO2 (R10712, EC 2.5.1.3). Catalysed by thiamine-phosphate pyrophosphorylase: DNFV4_02842, DNFV4_03156.
Step 6: Thiamin monophosphate => Thiamin diphosphate. ATP + Thiamin monophosphate <=> ADP + Thiamin diphosphate (R00617, EC 2.7.4.16). Catalysed by thiamine-monophosphate kinase: DNFV4_03147.

[Reaction sequence 7]
Step 1: IMP => N6-(1,2-Dicarboxyethyl)-AMP. GTP + IMP + L-Aspartate <=> GDP + Orthophosphate + N6-(1,2-Dicarboxyethyl)-AMP (R01135, EC 6.3.4.4). Catalysed by adenylosuccinate synthase: DNFV4_00797, DNFV4_03667.
Step 2: N6-(1,2-Dicarboxyethyl)-AMP => AMP. N6-(1,2-Dicarboxyethyl)-AMP <=> Fumarate + AMP (R01083, EC 4.3.2.2). Catalysed by adenylosuccinate lyase: DNFV4_01735.
Step 3: AMP => ADP. ATP + AMP <=> 2 ADP (R00127, EC 2.7.4.3). Catalysed by adenylate kinase: DNFV4_01680.
Step 4: ADP => ATP. ATP + NDP <=> ADP + Nucleoside triphosphate (R00331, EC 2.7.4.6). Catalysed by nucleoside-diphosphate kinase: DNFV4_02716.

[Reaction sequence 8]
Step 1: Tetrahydrofolate => 5,10-Methylenetetrahydrofolate. 5,10-Methylenetetrahydrofolate + Glycine + H2O <=> Tetrahydrofolate + L-Serine (R00945, EC 2.1.2.1). Catalysed by glycine hydroxymethyltransferase: DNFV4_00304.
Step 2: 5,10-Methylenetetrahydrofolate <=> 5,10-Methenyltetrahydrofolate. 5,10-Methylenetetrahydrofolate + NADP+ <=> 5,10-Methenyltetrahydrofolate + NADPH (R01220, EC 1.5.1.5). Catalysed by methylenetetrahydrofolate dehydrogenase (NADP+) / methenyltetrahydrofolate cyclohydrolase: DNFV4_01083.
Step 3: 5,10-Methenyltetrahydrofolate <=> 10-Formyltetrahydrofolate. 5,10-Methenyltetrahydrofolate + H2O <=> 10-Formyltetrahydrofolate + H+ (R01655, EC 3.5.4.9). Catalysed by methylenetetrahydrofolate dehydrogenase (NADP+) / methenyltetrahydrofolate cyclohydrolase: DNFV4_01083.
Step 4: 10-Formyltetrahydrofolate => Tetrahydrofolate. Tetrahydrofolate + Formate + ATP <=> ADP + Orthophosphate + 10-Formyltetrahydrofolate (R00943, EC 6.3.4.3). Catalysed by formate--tetrahydrofolate ligase: DNFV4_03864.

[Reaction sequence 9]
Step 1: Octanoyl-[acp] => [Lipoyl-carrier protein E2]-N6-octanoyl-L-lysine. Octanoyl-[acp] + Lipoyl-carrier protein E2 <=> [Lipoyl-carrier protein E2]-N6-octanoyl-L-lysine + Acyl-carrier protein (R12427, EC 2.3.1.181). Catalysed by lipoyl(octanoyl) transferase: DNFV4_00657.
Step 2: [Lipoyl-carrier protein E2]-N6-octanoyl-L-lysine => Enzyme N6-(dihydrolipoyl)lysine. [Lipoyl-carrier protein E2]-N6-octanoyl-L-lysine + [Fe-S] cluster scaffold protein carrying a [4Fe-4S]2+ cluster + 2 S-Adenosyl-L-methionine + 2 Reduced [2Fe-2S] ferredoxin + 8 H+ <=> Enzyme N6-(dihydrolipoyl)lysine + [Fe-S] cluster scaffold protein + 2 Hydrogen sulfide + 4 Fe2+ + 2 L-Methionine + 2 5'-Deoxyadenosine + 2 Oxidized [2Fe-2S] ferredoxin (R12423, EC 2.8.1.8). Catalysed by lipoyl synthase: DNFV4_02851.
Step 3: From the substrate of step 1: Octanoyl-[acp] => [Glycine cleavage system H]-N6-octanoyl-L-lysine. Octanoyl-[acp] + Glycine cleavage system H <=> [Glycine cleavage system H]-N6-octanoyl-L-lysine + Acyl-carrier protein (R12428, EC 2.3.1.181). Catalysed by lipoyl(octanoyl) transferase: DNFV4_00657.
Step 4: [Glycine cleavage system H]-N6-octanoyl-L-lysine => Dihydrolipoylprotein. [Glycine cleavage system H]-N6-octanoyl-L-lysine + [Fe-S] cluster scaffold protein carrying a [4Fe-4S]2+ cluster + 2 S-Adenosyl-L-methionine + 2 Reduced [2Fe-2S] ferredoxin + 8 H+ <=> Dihydrolipoylprotein + [Fe-S] cluster scaffold protein + 2 Hydrogen sulfide + 4 Fe2+ + 2 L-Methionine + 2 5'-Deoxyadenosine + 2 Oxidized [2Fe-2S] ferredoxin (R12424, EC 2.8.1.8). Catalysed by lipoyl synthase: DNFV4_02851.

[Reaction sequence 10 (genes listed for only part of it)]
Step 1: L-Glutamate => L-Glutamyl-tRNA(Glu). tRNA(Glu) + L-Glutamate + ATP <=> L-Glutamyl-tRNA(Glu) + Diphosphate + AMP (R05578, EC 6.1.1.17). Catalysed by glutamyl-tRNA synthetase: DNFV4_03948.
Step 2: L-Glutamyl-tRNA(Glu) => (S)-4-Amino-5-oxopentanoate. L-Glutamyl-tRNA(Glu) + NADPH + H+ <=> (S)-4-Amino-5-oxopentanoate + tRNA(Glu) + NADP+ (R04109, EC 1.2.1.70). Catalysed by glutamyl-tRNA reductase: DNFV4_02667.
Step 3: (S)-4-Amino-5-oxopentanoate => 5-Aminolevulinate. 5-Aminolevulinate <=> (S)-4-Amino-5-oxopentanoate (R02272, EC 5.4.3.8). Catalysed by glutamate-1-semialdehyde 2,1-aminomutase: DNFV4_04550.
Step 4: 5-Aminolevulinate => Porphobilinogen. 2 5-Aminolevulinate <=> Porphobilinogen + 2 H2O (R00036, EC 4.2.1.24). Catalysed by porphobilinogen synthase: DNFV4_02671.
Step 5: Porphobilinogen => Hydroxymethylbilane. 4 Porphobilinogen + H2O <=> Hydroxymethylbilane + 4 Ammonia (R00084, EC 2.5.1.61). Catalysed by hydroxymethylbilane synthase: DNFV4_02668.
Step 6: Hydroxymethylbilane => Uroporphyrinogen III. Hydroxymethylbilane <=> Uroporphyrinogen III + H2O (R03165, EC 4.2.1.75). Catalysed by uroporphyrinogen-III synthase: DNFV4_04168; uroporphyrinogen III methyltransferase / synthase: DNFV4_02669.
Step 7: Uroporphyrinogen III => Coproporphyrinogen III. Uroporphyrinogen III <=> Coproporphyrinogen III + 4 CO2 (R03197, EC 4.1.1.37). Catalysed by uroporphyrinogen decarboxylase: DNFV4_01530.
Step 8: Coproporphyrinogen III => Protoporphyrinogen IX. Reaction R03220 or R06895. No gene is listed for this step.
Step 9: Protoporphyrinogen IX => Protoporphyrin. Protoporphyrinogen IX + 3 Oxygen <=> Protoporphyrin + 3 Hydrogen peroxide (R03222, EC 1.3.3.4). Catalysed by protoporphyrinogen/coproporphyrinogen III oxidase: DNFV4_01532.
Step 10: Protoporphyrin => Heme. Protoporphyrin + Fe2+ <=> Heme + 2 H+ (R00310, EC 4.98.1.1). Catalysed by protoporphyrin/coproporphyrin ferrochelatase: DNFV4_01531.

[Reaction sequence 11 (genes listed for only part of it)]
Step 1: Cob(II)yrinate a,c diamide => Adenosyl cobyrinate a,c diamide. 2 ATP + 2 Cob(II)yrinate a,c diamide + [Reduced NADPH---hemoprotein reductase] <=> 2 Triphosphate + 2 Adenosyl cobyrinate a,c diamide + [Oxidized NADPH---hemoprotein reductase] (R12184, EC 2.5.1.17). Catalysed by cob(I)alamin adenosyltransferase: DNFV4_02875; cob(I)alamin adenosyltransferase: DNFV4_04461.
Step 2: Adenosyl cobyrinate a,c diamide => Adenosyl cobyrinate hexaamide. Adenosyl cobyrinate a,c diamide + 4 L-Glutamine + 4 ATP + 4 H2O <=> Adenosyl cobyrinate hexaamide + 4 L-Glutamate + 4 Orthophosphate + 4 ADP (R05225, EC 6.3.5.10). Catalysed by adenosylcobyric acid synthase: DNFV4_02874.
Step 3: Adenosyl cobyrinate hexaamide => Adenosyl cobinamide. ATP + Adenosyl cobyrinate hexaamide + (R)-1-Aminopropan-2-ol <=> ADP + Orthophosphate + Adenosyl cobinamide (R07302, EC 6.3.1.10). Catalysed by adenosylcobinamide-phosphate synthase: DNFV4_04456.
Step 4: Adenosyl cobinamide => Adenosyl cobinamide phosphate. Adenosyl cobinamide + ATP <=> Adenosyl cobinamide phosphate + ADP (R05221, EC 2.7.1.156). Catalysed by adenosylcobinamide kinase / adenosylcobinamide-phosphate guanylyltransferase: DNFV4_04459. Alternatively: Adenosyl cobinamide + GTP <=> Adenosyl cobinamide phosphate + GDP (R06558, EC 2.7.1.156). Catalysed by adenosylcobinamide kinase / adenosylcobinamide-phosphate guanylyltransferase: DNFV4_04459.
* Alternative to steps 3-4: Adenosyl cobyrinate hexaamide => Adenosyl cobinamide phosphate. Adenosyl cobyrinate hexaamide + D-1-Aminopropan-2-ol O-phosphate + ATP <=> Adenosyl cobinamide phosphate + ADP + Orthophosphate (R06529, EC 6.3.1.10). Catalysed by adenosylcobinamide-phosphate synthase: DNFV4_04456.
Step 5: Adenosyl cobinamide phosphate => Adenosine-GDP-cobinamide. Adenosyl cobinamide phosphate + GTP <=> Adenosine-GDP-cobinamide + Diphosphate (R05222, EC 2.7.7.62). Catalysed by adenosylcobinamide kinase / adenosylcobinamide-phosphate guanylyltransferase: DNFV4_04459.
Step 6: New starting compound: Dimethylbenzimidazole => N1-(5-Phospho-alpha-D-ribosyl)-5,6-dimethylbenzimidazole. Nicotinate D-ribonucleotide + Dimethylbenzimidazole <=> Nicotinate + N1-(5-Phospho-alpha-D-ribosyl)-5,6-dimethylbenzimidazole + H+ (R04148, EC 2.4.2.21). Catalysed by nicotinate-nucleotide--dimethylbenzimidazole phosphoribosyltransferase: DNFV4_04458.
Step 7: N1-(5-Phospho-alpha-D-ribosyl)-5,6-dimethylbenzimidazole => alpha-Ribazole. Reaction R04594. No gene is listed for this step.
Step 8: Adenosine-GDP-cobinamide + alpha-Ribazole => Cobamide coenzyme. Cobamide coenzyme + GMP <=> Adenosine-GDP-cobinamide + alpha-Ribazole (R05223, EC 2.7.8.26). Catalysed by adenosylcobinamide-GDP ribazoletransferase: DNFV4_04457.

[Reaction sequence 12 (genes listed for only part of it)]
Step 1: GTP => 2,5-Diamino-6-(5-phospho-D-ribosylamino)pyrimidin-4(3H)-one. GTP + 4 H2O <=> Formate + 2,5-Diamino-6-(5-phospho-D-ribosylamino)pyrimidin-4(3H)-one + 2 Orthophosphate (R00425, EC 3.5.4.25). Catalysed by 3,4-dihydroxy 2-butanone 4-phosphate synthase / GTP cyclohydrolase II: DNFV4_01732.
Step 2: 2,5-Diamino-6-(5-phospho-D-ribosylamino)pyrimidin-4(3H)-one => 5-Amino-6-(5'-phosphoribosylamino)uracil. 2,5-Diamino-6-(5-phospho-D-ribosylamino)pyrimidin-4(3H)-one + H2O <=> 5-Amino-6-(5'-phosphoribosylamino)uracil + Ammonia (R03459, EC 3.5.4.26). Catalysed by diaminohydroxyphosphoribosylaminopyrimidine deaminase / 5-amino-6-(5-phosphoribosylamino)uracil reductase: DNFV4_02792.
Step 3: 5-Amino-6-(5'-phosphoribosylamino)uracil => 5-Amino-6-(5'-phospho-D-ribitylamino)uracil. 5-Amino-6-(5'-phospho-D-ribitylamino)uracil + NADP+ <=> 5-Amino-6-(5'-phosphoribosylamino)uracil + NADPH + H+ (R03458, EC 1.1.1.193). Catalysed by diaminohydroxyphosphoribosylaminopyrimidine deaminase / 5-amino-6-(5-phosphoribosylamino)uracil reductase: DNFV4_02792.
Step 4: 5-Amino-6-(5'-phospho-D-ribitylamino)uracil => 5-Amino-6-(1-D-ribitylamino)uracil. Reaction R07280. No gene is listed for this step.
Step 5: New starting compound: D-Ribulose 5-phosphate => L-3,4-Dihydroxybutan-2-one 4-phosphate. D-Ribulose 5-phosphate <=> L-3,4-Dihydroxybutan-2-one 4-phosphate + Formate (R07281, EC 4.1.99.12). Catalysed by 3,4-dihydroxy 2-butanone 4-phosphate synthase / GTP cyclohydrolase II: DNFV4_01732.
Step 6: 5-Amino-6-(1-D-ribitylamino)uracil + L-3,4-Dihydroxybutan-2-one 4-phosphate => 6,7-Dimethyl-8-(D-ribityl)lumazine. 5-Amino-6-(1-D-ribitylamino)uracil + L-3,4-Dihydroxybutan-2-one 4-phosphate <=> 6,7-Dimethyl-8-(D-ribityl)lumazine + 2 H2O + Orthophosphate (R04457, EC 2.5.1.78). Catalysed by 6,7-dimethyl-8-ribityllumazine synthase: DNFV4_01733.
Step 7: 6,7-Dimethyl-8-(D-ribityl)lumazine => Riboflavin. 2 6,7-Dimethyl-8-(D-ribityl)lumazine <=> Riboflavin + 5-Amino-6-(1-D-ribitylamino)uracil (R00066, EC 2.5.1.9). Catalysed by riboflavin synthase: DNFV4_02799.
Step 8: Riboflavin => FMN. ATP + Riboflavin <=> ADP + FMN (R00549, EC 2.7.1.26). Catalysed by riboflavin kinase / FMN adenylyltransferase: DNFV4_02672.
Step 9: FMN => FAD. ATP + FMN <=> Diphosphate + FAD (R00161, EC 2.7.7.2). Catalysed by riboflavin kinase / FMN adenylyltransferase: DNFV4_02672.

[Reaction sequence 13 (genes listed for only part of it)]
Step 1: Malonyl-[acyl-carrier protein] => Malonyl-[acp] methyl ester. Reaction R09543. No gene is listed for this step.
Step 2: Malonyl-[acp] methyl ester => 3-Ketoglutaryl-[acp] methyl ester. Malonyl-[acp] methyl ester + Malonyl-[acyl-carrier protein] <=> 3-Ketoglutaryl-[acp] methyl ester + CO2 + Acyl-carrier protein (R10115, EC 2.3.1.179). Catalysed by 3-oxoacyl-[acyl-carrier-protein] synthase II: DNFV4_01077, DNFV4_02890, DNFV4_03399.
Step 3: 3-Ketoglutaryl-[acp] methyl ester => 3-Hydroxyglutaryl-[acp] methyl ester. 3-Ketoglutaryl-[acp] methyl ester + NADPH + H+ <=> 3-Hydroxyglutaryl-[acp] methyl ester + NADP+ (R10116, EC 1.1.1.100). Catalysed by 3-oxoacyl-[acyl-carrier protein] reductase: DNFV4_01075, DNFV4_02844, DNFV4_03701.
Step 4: 3-Hydroxyglutaryl-[acp] methyl ester => Enoylglutaryl-[acp] methyl ester. 3-Hydroxyglutaryl-[acp] methyl ester <=> Enoylglutaryl-[acp] methyl ester + H2O (R10117, EC 4.2.1.59). Catalysed by 3-hydroxyacyl-[acyl-carrier-protein] dehydratase: DNFV4_03141.
Step 5: Enoylglutaryl-[acp] methyl ester => Glutaryl-[acp] methyl ester. Enoylglutaryl-[acp] methyl ester + NADPH + H+ <=> Glutaryl-[acp] methyl ester + NADP+ (R10118, EC 1.3.1.10). Catalysed by enoyl-[acyl-carrier protein] reductase I: DNFV4_00501.
Step 6: Glutaryl-[acp] methyl ester => 3-Ketopimeloyl-[acp] methyl ester. Glutaryl-[acp] methyl ester + Malonyl-[acyl-carrier protein] <=> 3-Ketopimeloyl-[acp] methyl ester + CO2 + Acyl-carrier protein (R10119, EC 2.3.1.179). Catalysed by 3-oxoacyl-[acyl-carrier-protein] synthase II: DNFV4_01077, DNFV4_02890, DNFV4_03399.
Step 7: 3-Ketopimeloyl-[acp] methyl ester => 3-Hydroxypimeloyl-[acp] methyl ester. 3-Ketopimeloyl-[acp] methyl ester + NADPH + H+ <=> 3-Hydroxypimeloyl-[acp] methyl ester + NADP+ (R10120, EC 1.1.1.100). Catalysed by 3-oxoacyl-[acyl-carrier protein] reductase: DNFV4_01075, DNFV4_02844, DNFV4_03701.
Step 8: 3-Hydroxypimeloyl-[acp] methyl ester => Enoylpimeloyl-[acp] methyl ester. 3-Hydroxypimeloyl-[acp] methyl ester <=> Enoylpimeloyl-[acp] methyl ester + H2O (R10121, EC 4.2.1.59). Catalysed by 3-hydroxyacyl-[acyl-carrier-protein] dehydratase: DNFV4_03141.
Step 9: Enoylpimeloyl-[acp] methyl ester => Pimeloyl-[acyl-carrier protein] methyl ester. Enoylpimeloyl-[acp] methyl ester + NADPH + H+ <=> Pimeloyl-[acyl-carrier protein] methyl ester + NADP+ (R10122, EC 1.3.1.10). Catalysed by enoyl-[acyl-carrier protein] reductase I: DNFV4_00501.
Step 10: Pimeloyl-[acyl-carrier protein] methyl ester => Pimeloyl-[acyl-carrier protein]. Reaction R09725. No gene is listed for this step.

[Reaction sequence 14 (genes listed for only part of it)]
Step 1: L-Glutamyl-tRNA(Glu) => (S)-4-Amino-5-oxopentanoate. Reaction R04109 (DNFV4_02667), as in step 2 of reaction sequence 10.
Step 2: (S)-4-Amino-5-oxopentanoate => 5-Aminolevulinate. Reaction R02272 (DNFV4_04550), as in step 3 of reaction sequence 10.
Step 3: 5-Aminolevulinate => Porphobilinogen. Reaction R00036 (DNFV4_02671), as in step 4 of reaction sequence 10.
Step 4: Porphobilinogen => Hydroxymethylbilane. Reaction R00084 (DNFV4_02668), as in step 5 of reaction sequence 10.
Step 5: Hydroxymethylbilane => Uroporphyrinogen III. Reaction R03165 (DNFV4_04168, DNFV4_02669), as in step 6 of reaction sequence 10.
Step 6: Uroporphyrinogen III => Coproporphyrinogen III. Reaction R03197 (DNFV4_01530), as in step 7 of reaction sequence 10.
Step 7: Coproporphyrinogen III => Coproporphyrin III. Coproporphyrinogen III + 3 Oxygen <=> Coproporphyrin III + 3 Hydrogen peroxide (R04178, EC 1.3.3.15). Catalysed by protoporphyrinogen/coproporphyrinogen III oxidase: DNFV4_01532.
Step 8: Coproporphyrin III => Fe-coproporphyrin III. Fe-coproporphyrin III + 2 H+ <=> Coproporphyrin III + Fe2+ (R11329, EC 4.99.1.9). Catalysed by protoporphyrin/coproporphyrin ferrochelatase: DNFV4_01531.
Step 9: Fe-coproporphyrin III => Heme. Reaction R11522. No gene is listed for this step.

[Reaction sequence 15 (genes listed for only part of it)]
Step 1: L-Glutamyl-tRNA(Glu) => (S)-4-Amino-5-oxopentanoate. Reaction R04109 (DNFV4_02667), as in step 2 of reaction sequence 10.
Step 2: (S)-4-Amino-5-oxopentanoate => 5-Aminolevulinate. Reaction R02272 (DNFV4_04550), as in step 3 of reaction sequence 10.
Step 3: 5-Aminolevulinate => Porphobilinogen. Reaction R00036 (DNFV4_02671), as in step 4 of reaction sequence 10.
Step 4: Porphobilinogen => Hydroxymethylbilane. Reaction R00084 (DNFV4_02668), as in step 5 of reaction sequence 10.
Step 5: Hydroxymethylbilane => Uroporphyrinogen III. Reaction R03165 (DNFV4_04168, DNFV4_02669), as in step 6 of reaction sequence 10.
Step 6: Uroporphyrinogen III => Precorrin 2. 2 S-Adenosyl-L-methionine + Uroporphyrinogen III <=> 2 S-Adenosyl-L-homocysteine + Precorrin 2 (R03194, EC 2.1.1.107). Catalysed by uroporphyrinogen III methyltransferase / synthase: DNFV4_02669.
Step 7: Precorrin 2 => Sirohydrochlorin. Precorrin 2 + NAD+ <=> Sirohydrochlorin + NADH + H+ (R03947, EC 1.3.1.76). Catalysed by precorrin-2 dehydrogenase: DNFV4_02645.
Step 8: Sirohydrochlorin => Siroheme. Reaction R02864. No gene is listed for this step.

[Reaction sequence 16 (genes listed for only part of it)]
Step 1: Sulfur-carrier protein => Adenylyl-[sulfur-carrier protein]. Reaction R07459. No gene is listed for this step.
Step 2: Adenylyl-[sulfur-carrier protein] => Thiocarboxy-[sulfur-carrier protein]. [Enzyme]-S-sulfanylcysteine + Adenylyl-[sulfur-carrier protein] + Reduced acceptor <=> AMP + Thiocarboxy-[sulfur-carrier protein] + [Enzyme]-cysteine + Acceptor (R07461, EC 2.8.1.4). Catalysed by tRNA uracil 4-sulfurtransferase: DNFV4_01399.
Step 3: New starting compound: L-Tyrosine => Iminoglycine. Reaction R10246. No gene is listed for this step.
Step 4: 1-Deoxy-D-xylulose 5-phosphate + Iminoglycine + Thiocarboxy-[sulfur-carrier protein] => 2-[(2R,5Z)-2-Carboxy-4-methylthiazol-5(2H)-ylidene]ethyl phosphate. 1-Deoxy-D-xylulose 5-phosphate + Iminoglycine + Thiocarboxy-[sulfur-carrier protein] <=> 2-[(2R,5Z)-2-Carboxy-4-methylthiazol-5(2H)-ylidene]ethyl phosphate + Sulfur-carrier protein + 2 H2O (R10247, EC 2.8.1.10). Catalysed by thiazole synthase: DNFV4_03157.
Step 5: 2-[(2R,5Z)-2-Carboxy-4-methylthiazol-5(2H)-ylidene]ethyl phosphate => 2-(2-Carboxy-4-methylthiazol-5-yl)ethyl phosphate. Reaction R09977. No gene is listed for this step.
Step 6: New starting compound: Aminoimidazole ribotide => 4-Amino-2-methyl-5-(phosphooxymethyl)pyrimidine. Reaction R03472 (DNFV4_01352), as in step 3 of reaction sequence 6.
Step 7: 4-Amino-2-methyl-5-(phosphooxymethyl)pyrimidine => 4-Amino-5-hydroxymethyl-2-methylpyrimidine diphosphate. Reaction R04509 (DNFV4_01512), as in step 4 of reaction sequence 6.
Step 8: 4-Amino-5-hydroxymethyl-2-methylpyrimidine diphosphate + 2-(2-Carboxy-4-methylthiazol-5-yl)ethyl phosphate => Thiamin monophosphate. Reaction R10712 (DNFV4_02842, DNFV4_03156), as in step 5 of reaction sequence 6.
Step 9: Thiamin monophosphate => Thiamin diphosphate. Reaction R00617 (DNFV4_03147), as in step 6 of reaction sequence 6.

[Reaction sequence 17]
Step 1: L-Glutamine => Carbamoyl phosphate. 2 ATP + L-Glutamine + HCO3- + H2O <=> 2 ADP + Orthophosphate + L-Glutamate + Carbamoyl phosphate (R00575, EC 6.3.5.5). Catalysed by carbamoyl-phosphate synthase large subunit: DNFV4_02939; carbamoyl-phosphate synthase small subunit: DNFV4_02942.
Step 2: Carbamoyl phosphate => N-Carbamoyl-L-aspartate. Carbamoyl phosphate + L-Aspartate <=> Orthophosphate + N-Carbamoyl-L-aspartate (R01397, EC 2.1.3.2). Catalysed by aspartate carbamoyltransferase catalytic subunit: DNFV4_02945.
Step 3: N-Carbamoyl-L-aspartate => (S)-Dihydroorotate. (S)-Dihydroorotate + H2O <=> N-Carbamoyl-L-aspartate (R01993, EC 3.5.2.3). Catalysed by dihydroorotase: DNFV4_02944.
Step 4: (S)-Dihydroorotate => Orotate. (S)-Dihydroorotate + Fumarate <=> Orotate + Succinate (R01867, EC 1.3.98.1). Catalysed by dihydroorotate dehydrogenase (fumarate): DNFV4_01367.
Step 5: Orotate + 5-Phospho-alpha-D-ribose 1-diphosphate => Orotidine 5'-phosphate. Orotidine 5'-phosphate + Diphosphate <=> Orotate + 5-Phospho-alpha-D-ribose 1-diphosphate (R01870, EC 2.4.2.10). Catalysed by orotate phosphoribosyltransferase: DNFV4_00348, DNFV4_00388.
Step 6: Orotidine 5'-phosphate => UMP. Orotidine 5'-phosphate <=> UMP + CO2 (R00965, EC 4.1.1.23). Catalysed by orotidine-5'-phosphate decarboxylase: DNFV4_04488.

[Reaction sequence 18 (genes listed for only part of it)]
Step 1: L-Tryptophan => L-Formylkynurenine. L-Tryptophan + Oxygen <=> L-Formylkynurenine (R00678, EC 1.13.11.11). Catalysed by tryptophan 2,3-dioxygenase: DNFV4_00360.
Step 2: L-Formylkynurenine => L-Kynurenine. L-Formylkynurenine + H2O <=> Formate + L-Kynurenine (R01959, EC 3.5.1.9). Catalysed by arylformamidase: DNFV4_01904.
Step 3: L-Kynurenine => 3-Hydroxy-L-kynurenine. Reaction R01960. No gene is listed for this step.
Step 4: 3-Hydroxy-L-kynurenine => 3-Hydroxyanthranilate. 3-Hydroxy-L-kynurenine + H2O <=> 3-Hydroxyanthranilate + L-Alanine (R02668, EC 3.7.1.3). Catalysed by kynureninase: DNFV4_00361.
Step 5: 3-Hydroxyanthranilate => 2-Amino-3-carboxymuconate semialdehyde. Reaction R02665. No gene is listed for this step.
Step 6: 2-Amino-3-carboxymuconate semialdehyde => Quinolinate. Quinolinate + H2O <=> 2-Amino-3-carboxymuconate semialdehyde (R04293). Non-enzymatic.
Step 7: Quinolinate => Nicotinate D-ribonucleotide. Reaction R03348 (DNFV4_02200), as in step 3 of reaction sequence 2.
Step 8: Nicotinate D-ribonucleotide => Deamino-NAD+. Reaction R03005 (DNFV4_01373), as in step 4 of reaction sequence 2.
Step 9: Deamino-NAD+ => NAD+. Reaction R00257 (DNFV4_00055, DNFV4_01704), as in step 5 of reaction sequence 2.

[Reaction sequence 19 (genes listed for only part of it)]
Step 1: Pimeloyl-[acyl-carrier protein] => 8-Amino-7-oxononanoate. Reaction R10124. No gene is listed for this step.
Step 2: New starting compound: Pimeloyl-CoA => 8-Amino-7-oxononanoate. Reaction R03210. No gene is listed for this step.
Step 3: 8-Amino-7-oxononanoate => 7,8-Diaminononanoate. S-Adenosyl-L-methionine + 8-Amino-7-oxononanoate <=> S-Adenosyl-4-methylthio-2-oxobutanoate + 7,8-Diaminononanoate (R03231, EC 2.6.1.62). Catalysed by adenosylmethionine---8-amino-7-oxononanoate aminotransferase: DNFV4_02935.
Step 4: 7,8-Diaminononanoate => Dethiobiotin. ATP + 7,8-Diaminononanoate + CO2 <=> ADP + Orthophosphate + Dethiobiotin (R03182, EC 6.3.3.3). Catalysed by dethiobiotin synthetase: DNFV4_02843.
Step 5: Dethiobiotin => Biotin. Dethiobiotin + Sulfur donor + 2 S-Adenosyl-L-methionine + 2 e- + 2 H+ <=> Biotin + 2 L-Methionine + 2 5'-Deoxyadenosine (R01078, EC 2.8.1.6). Catalysed by biotin synthase: DNFV4_01370.

[Further reactions]
* Cobyrinate => Cob(II)yrinate a,c diamide. Cobyrinate + 2 L-Glutamine + 2 ATP + 2 H2O <=> Cob(II)yrinate a,c diamide + 2 L-Glutamate + 2 ADP + 2 Orthophosphate (R05815, EC 6.3.5.11). Catalysed by cobyrinic acid a,c-diamide synthase: DNFV4_04462.
* Hydrogenobyrinate => Hydrogenobyrinate a,c diamide. Hydrogenobyrinate + 2 L-Glutamine + 2 ATP + 2 H2O <=> Hydrogenobyrinate a,c diamide + 2 Orthophosphate + 2 L-Glutamate + 2 ADP (R05224, EC 6.3.5.9). Catalysed by cobyrinic acid a,c-diamide synthase: DNFV4_04462.
* Demethylmenaquinol => Menaquinol. Demethylmenaquinol + S-Adenosyl-L-methionine <=> Menaquinol + S-Adenosyl-L-homocysteine (R09736, EC 2.1.1.163). Catalysed by demethylmenaquinone methyltransferase / 2-methoxy-6-polyprenyl-1,4-benzoquinol methylase: DNFV4_00874, DNFV4_04438.
* 4-Hydroxybenzoate + all-trans-Polyprenyl diphosphate => 4-Hydroxy-3-polyprenylbenzoate. all-trans-Polyprenyl diphosphate + 4-Hydroxybenzoate <=> 4-Hydroxy-3-polyprenylbenzoate + Diphosphate (R05000, EC 2.5.1.39). Catalysed by 4-hydroxybenzoate polyprenyltransferase: DNFV4_01168.
* 2-Methoxy-6-all-trans-polyprenyl-1,4-benzoquinol => 5-Methoxy-2-methyl-3-(all-trans-polyprenyl)benzene-1,4-diol. S-Adenosyl-L-methionine + 2-Methoxy-6-all-trans-polyprenyl-1,4-benzoquinol <=> S-Adenosyl-L-homocysteine + 5-Methoxy-2-methyl-3-(all-trans-polyprenyl)benzene-1,4-diol (R09737, EC 2.1.1.201). Catalysed by demethylmenaquinone methyltransferase / 2-methoxy-6-polyprenyl-1,4-benzoquinol methylase: DNFV4_00874, DNFV4_04438.
* 6-(Hydroxymethyl)-7,8-dihydropterin => Dihydropteroate. 6-(Hydroxymethyl)-7,8-dihydropterin + 4-Aminobenzoate <=> Dihydropteroate + H2O (R03066, EC 2.5.1.15). Catalysed by dihydropteroate synthase: DNFV4_02676.
* 6-Hydroxymethyl-7,8-dihydropterin diphosphate => Dihydropteroate. 6-Hydroxymethyl-7,8-dihydropterin diphosphate + 4-Aminobenzoate <=> Diphosphate + Dihydropteroate (R03067, EC 2.5.1.15). Catalysed by dihydropteroate synthase: DNFV4_02676.
* Dihydropteroate => Dihydrofolate. ATP + Dihydropteroate + L-Glutamate <=> ADP + Orthophosphate + Dihydrofolate (R02237, EC 6.3.2.12, 6.3.2.17). Catalysed by dihydrofolate synthase / folylpolyglutamate synthase: DNFV4_00264, DNFV4_01938.
* D-Glucose 1-phosphate => UDP-glucose. UTP + D-Glucose 1-phosphate <=> Diphosphate + UDP-glucose (R00289, EC 2.7.7.9). Catalysed by UTP--glucose-1-phosphate uridylyltransferase: DNFV4_03145.
* UDP-glucose => UDP-glucuronate. UDP-glucose + H2O + 2 NAD+ <=> UDP-glucuronate + 2 NADH + 2 H+ (R00286, EC 1.1.1.22). Catalysed by UDPglucose 6-dehydrogenase: DNFV4_03008, DNFV4_04134.
* L-Gulonate => L-Gulono-1,4-lactone. L-Gulono-1,4-lactone + H2O <=> L-Gulonate (R02933, EC 3.1.1.17). Catalysed by gluconolactonase: DNFV4_01417, DNFV4_01420.
* 3-Amino-2-oxopropyl phosphate => Pyridoxine phosphate. 3-Amino-2-oxopropyl phosphate + 1-Deoxy-D-xylulose 5-phosphate <=> Pyridoxine phosphate + Orthophosphate + 2 H2O (R05838, EC 2.6.99.2). Catalysed by pyridoxine 5-phosphate synthase: DNFV4_04108.
* 3-Sulfopyruvate => Sulfoacetaldehyde. 3-Sulfopyruvate <=> Sulfoacetaldehyde + CO2 (R05774, EC 4.1.1.79). Catalysed by sulfopyruvate decarboxylase subunit beta: DNFV4_01005.
* 8-Amino-7-(carboxyamino)nonanoate => Dethiobiotin. 8-Amino-7-(carboxyamino)nonanoate + ATP <=> Dethiobiotin + ADP + Orthophosphate (R12934, EC 6.3.3.3). Catalysed by dethiobiotin synthetase: DNFV4_02843.
* Fe-coproporphyrin III => Heme. Fe-coproporphyrin III + 2 S-Adenosyl-L-methionine <=> Heme + 2 CO2 + 2 5'-Deoxyadenosine + 2 L-Methionine (R12002, EC 1.3.98.6). Catalysed by AdoMet-dependent heme synthase: DNFV4_00871.
* 7,8-Dihydroneopterin 3'-triphosphate => 7,8-Dihydroneopterin. 7,8-Dihydroneopterin 3'-triphosphate + 3 H2O <=> 7,8-Dihydroneopterin + 3 Orthophosphate (R04620, EC 3.1.3.1). Catalysed by alkaline phosphatase D: DNFV4_01345.
* Phylloquinone => Phylloquinol. Phylloquinone + NADH + H+ <=> Phylloquinol + NAD+ (R03816, EC 1.6.5.2). Catalysed by NAD(P)H dehydrogenase (quinone): DNFV4_03305.
* GTP => 7,8-Dihydroneopterin 3'-triphosphate. GTP + H2O <=> 7,8-Dihydroneopterin 3'-triphosphate + Formate (R00424, EC 3.5.4.16). Catalysed by GTP cyclohydrolase IA: DNFV4_03674.
* 7,8-Dihydroneopterin 3'-triphosphate => 6-Pyruvoyltetrahydropterin. 7,8-Dihydroneopterin 3'-triphosphate <=> 6-Pyruvoyltetrahydropterin + Triphosphate (R04286, EC 4.2.3.12). Catalysed by 6-pyruvoyltetrahydropterin/6-carboxytetrahydropterin synthase: DNFV4_03675, DNFV4_03967.
* 4-Methyl-5-(2-phosphooxyethyl)thiazole + 4-Amino-5-hydroxymethyl-2-methylpyrimidine diphosphate => Thiamin monophosphate. 4-Amino-5-hydroxymethyl-2-methylpyrimidine diphosphate + 4-Methyl-5-(2-phosphooxyethyl)thiazole <=> Diphosphate + Thiamin monophosphate (R03223, EC 2.5.1.3). Catalysed by thiamine-phosphate pyrophosphorylase: DNFV4_02842, DNFV4_03156.
* Menaquinone => Menaquinol. Menaquinone + H+ + NADH <=> Menaquinol + NAD+ (R02964, EC 1.6.5.2). Catalysed by NAD(P)H dehydrogenase (quinone): DNFV4_03305.
* NAD+ => NADP+. ATP + NAD+ <=> ADP + NADP+ (R00104, EC 2.7.1.23). Catalysed by NAD+ kinase: DNFV4_02491.
* 6-Hydroxymethyl-7,8-dihydropterin diphosphate => N-[(7,8-Dihydropterin-6-yl)methyl]-4-(beta-D-ribofuranosyl)aniline 5'-phosphate. 6-Hydroxymethyl-7,8-dihydropterin diphosphate + 4-(beta-D-Ribofuranosyl)aniline 5'-phosphate <=> N-[(7,8-Dihydropterin-6-yl)methyl]-4-(beta-D-ribofuranosyl)aniline 5'-phosphate + Diphosphate (R10339, EC 2.5.1.105). Catalysed by 7,8-dihydropterin-6-yl-methyl-4-(beta-D-ribofuranosyl)aminobenzene 5'-phosphate synthase: DNFV4_00761, DNFV4_03765.
* Tetrahydrofolate <=> THF-L-glutamate. ATP + Tetrahydrofolate + L-Glutamate <=> ADP + Orthophosphate + THF-L-glutamate (R00942, EC 6.3.2.17). Catalysed by dihydrofolate synthase / folylpolyglutamate synthase: DNFV4_00264, DNFV4_01938.
* UDP-glucuronate <=> UDP-D-galacturonate (R01385, EC 5.1.3.6). Catalysed by UDP-glucuronate 4-epimerase: DNFV4_04163.
* Thiamine => 5-(2-Hydroxyethyl)-4-methylthiazole + 4-Amino-5-hydroxymethyl-2-methylpyrimidine. Thiamine + H2O <=> 4-Amino-5-hydroxymethyl-2-methylpyrimidine + 5-(2-Hydroxyethyl)-4-methylthiazole + H+ (R02133, EC 3.5.99.2). Catalysed by thiaminase (transcriptional activator TenA): DNFV4_01516.
* 4-Amino-5-hydroxymethyl-2-methylpyrimidine => 4-Amino-2-methyl-5-(phosphooxymethyl)pyrimidine. ATP + 4-Amino-5-hydroxymethyl-2-methylpyrimidine <=> ADP + 4-Amino-2-methyl-5-(phosphooxymethyl)pyrimidine (R03471, EC 2.7.1.49). Catalysed by hydroxymethylpyrimidine/phosphomethylpyrimidine kinase: DNFV4_01512.
* Enzyme N6-(dihydrolipoyl)lysine <=> Enzyme N6-(lipoyl)lysine. Enzyme N6-(dihydrolipoyl)lysine + NAD+ <=> Enzyme N6-(lipoyl)lysine + NADH + H+ (R07618, EC 1.8.1.4). Catalysed by dihydrolipoyl dehydrogenase: DNFV4_02719, DNFV4_04269.
* L-Methionine => S-Adenosyl-L-methionine. Orthophosphate + Diphosphate + S-Adenosyl-L-methionine <=> ATP + L-Methionine + H2O (R00177, EC 2.5.1.6). Catalysed by S-adenosylmethionine synthetase: DNFV4_01125.
* Nicotinamide => Nicotinate. Nicotinamide + H2O <=> Nicotinate + Ammonia (R01268, EC 3.5.1.19). Catalysed by nicotinamidase/pyrazinamidase: DNFV4_04300.
* Nicotinate => Nicotinate D-ribonucleotide. Nicotinate D-ribonucleotide + Diphosphate + ADP + Orthophosphate <=> Nicotinate + 5-Phospho-alpha-D-ribose 1-diphosphate + ATP + H2O + H+ (R01724, EC 6.3.4.21). Catalysed by nicotinate phosphoribosyltransferase: DNFV4_04301.
* Cob(I)alamin => Cobamide coenzyme. ATP + Cob(I)alamin <=> Triphosphate + Cobamide coenzyme (R01492, EC 2.5.1.17). Catalysed by cob(I)alamin adenosyltransferase: DNFV4_02875; cob(I)alamin adenosyltransferase: DNFV4_04461.
* L-Cysteine => [Enzyme]-S-sulfanylcysteine. [Enzyme]-cysteine + L-Cysteine <=> [Enzyme]-S-sulfanylcysteine + L-Alanine (R07460, EC 2.8.1.7). Catalysed by cysteine desulfurase: DNFV4_03951.
* THF-polyglutamate <=> THF-polyglutamate. ATP + THF-polyglutamate(n) + L-Glutamate <=> ADP + Orthophosphate + THF-polyglutamate(n+1) (R04241, EC 6.3.2.17). Catalysed by dihydrofolate synthase / folylpolyglutamate synthase: DNFV4_00264, DNFV4_01938.

[Other genes on the map]
* DNFV4_00802: 2-amino-4-hydroxy-6-hydroxymethyldihydropteridinepyrophosphokinase [K00950; EC 2.7.6.3]

The pathway described above: Biosynthesis of cofactors - Nitrospira tepida
KEGG pathway nti01240
Class: Pathway map

[Modules complete in this genome]
* Adenine ribonucleotide biosynthesis, IMP => ADP,ATP (M00049)
* Pyrimidine ribonucleotide biosynthesis, UMP => UDP/UTP,CDP/CTP (M00052)
* C1-unit interconversion, prokaryotes (M00140)
* NAD biosynthesis, aspartate => quinolinate => NAD (M00115)
* Pantothenate biosynthesis, valine/L-aspartate => pantothenate (M00119)
* Coenzyme A biosynthesis, pantothenate => CoA (M00120)
* Lipoic acid biosynthesis, plants and bacteria, octanoyl-ACP => dihydrolipoyl-E2/H (M00881)
* Molybdenum cofactor biosynthesis, GTP => molybdenum cofactor (M00880)
* Thiamine biosynthesis, archaea, AIR (+ NAD+) => TMP/TPP (M00896)
